AGORA2 Acinetobacter baumannii Naval 72: Pyruvate metabolism
Organism: Acinetobacter baumannii Naval 72
18 reactions and 25 genes.

1. aldehyde dehydrogenase (aminoacetaldehyde, nad[c]) (AACGLYDH), EC 1.2.1.3
   Aminoacetaldehyde + Water + Nicotinamide adenine dinucleotide ⇌ Glycine + 2 proton + Nicotinamide adenine dinucleotide - reduced  (cytosol)
   Genes: ACINNAV72_RS20360 or ACINNAV72_RS13645 or ACINNAV72_RS07510 or ACINNAV72_RS12480 or ACINNAV72_RS09500 or ACINNAV72_RS15120

2. acetate kinase (ACKr), EC 2.7.2.1
   Acetate + ATP ⇌ Acetyl phosphate + ADP  (cytosol)
   Genes: ACINNAV72_RS13815

3. phosphotransacetylase (PTAr), EC 2.3.1.8
   Acetyl-CoA + hydrogenphosphate ⇌ Acetyl phosphate + Coenzyme A  (cytosol)
   Genes: ACINNAV72_RS13810

4. 2-Oxogluterate synthase (AKGS), EC 1.2.4.2, 1.8.1.4, 2.3.1.61
   Carbon dioxide + Nicotinamide adenine dinucleotide - reduced + Succinyl-CoA → 2-Oxoglutarate + Coenzyme A + Nicotinamide adenine dinucleotide  (cytosol)
   Genes: ACINNAV72_RS19175 or ACINNAV72_RS19185 or ACINNAV72_RS19180

5. alcohol dehydrogenase (glycerol) (ALCD19), EC 1.1.1.1
   D-Glyceraldehyde + proton + Nicotinamide adenine dinucleotide - reduced ⇌ Glycerol + Nicotinamide adenine dinucleotide  (cytosol)
   Genes: ACINNAV72_RS06280 or ACINNAV72_RS07495 or ACINNAV72_RS09925 or ACINNAV72_RS07240 or ACINNAV72_RS19105

6. L-Lactate dehydrogenase, irreversible (L_LACD)
   2 Ferricytochrome c + L-lactate → 2 Ferrocytochrome C + 2 proton + Pyruvate  (cytosol)
   Genes: ACINNAV72_RS16250

7. D-Lactate Dehydrogenase (LDH_D), EC 1.1.1.28
   D-lactate + Nicotinamide adenine dinucleotide ⇌ proton + Nicotinamide adenine dinucleotide - reduced + Pyruvate  (cytosol)
   Genes: ACINNAV72_RS16255

8. pyruvate decarboxylase (PYRDC), EC 4.1.1.1
   proton + Pyruvate → Acetaldehyde + Carbon dioxide  (cytosol)
   Genes: ACINNAV72_RS15130

9. acetaldehyde dehydrogenase (acetylating) (ACALD), EC 1.2.1.10
   Acetaldehyde + Coenzyme A + Nicotinamide adenine dinucleotide ⇌ Acetyl-CoA + proton + Nicotinamide adenine dinucleotide - reduced  (cytosol)

10. Acetyl-CoA:carbon-dioxide ligase (ADP-forming) (ACCOACL), EC 6.4.1.2
   Acetyl-CoA + Carboxybiotin-carboxyl-carrier protein → Holocarboxylase (biotin covalent bound to Lys residue of apoC) + Malonyl-CoA  (cytosol)
   Genes: ACINNAV72_RS19305 and ACINNAV72_RS18355

11. L-Lactate dehydrogenase (ubiquinone) (L_LACD2), EC 1.1.2.3
   L-lactate + Ubiquinone-8 → Pyruvate + Ubiquinol-8  (cytosol)
   Genes: ACINNAV72_RS16250

12. L-Lactate dehydrogenase (menaquinone) (L_LACD3), EC 1.1.2.3
   L-lactate + Menaquinone 8 → Menaquinol 8 + Pyruvate  (cytosol)
   Genes: ACINNAV72_RS16250

13. Malic Enzyme (NADP) (ME2), EC 1.1.1.40
   L-malate + Nicotinamide adenine dinucleotide phosphate → Carbon dioxide + Nicotinamide adenine dinucleotide phosphate - reduced + Pyruvate  (cytosol)
   Genes: ACINNAV72_RS08855

14. phosphoenolpyruvate carboxylase, reversible (PPCr), EC 4.1.1.31
   proton + Oxaloacetate + hydrogenphosphate ⇌ Carbon dioxide + Water + Phosphoenolpyruvate  (cytosol)
   Genes: ACINNAV72_RS09855

15. D-Lactate dehydrogenase irreversible (D_LACD), EC 1.1.2.4, 1.1.2.5
   2 Ferricytochrome c + D-lactate → 2 Ferrocytochrome C + 2 proton + Pyruvate  (cytosol)
   Genes: ACINNAV72_RS16255

16. Hydroxyacylglutathione Hydrolase (GLYOX), EC 3.1.2.6
   Water + (R)-S-lactoylglutathionate(1-) → Reduced glutathione + proton + D-lactate  (cytosol)
   Genes: ACINNAV72_RS07945

17. Lactoylglutathione Lyase (LGTHL), EC 4.4.1.5
   Reduced glutathione + methylglyoxal → (R)-S-lactoylglutathionate(1-)  (cytosol)
   Genes: ACINNAV72_RS15240

18. D-lactate dehydrogenase (LDH_D2), EC 1.1.2.4
   D-lactate + Ubiquinone-8 → Pyruvate + Ubiquinol-8  (cytosol)
   Genes: ACINNAV72_RS16255

Genes: ACINNAV72_RS20360, ACINNAV72_RS13645, ACINNAV72_RS07510, ACINNAV72_RS12480, ACINNAV72_RS09500, ACINNAV72_RS15120, ACINNAV72_RS19305, ACINNAV72_RS18355, ACINNAV72_RS13815, ACINNAV72_RS19175, ACINNAV72_RS19185, ACINNAV72_RS19180, ACINNAV72_RS06280, ACINNAV72_RS07495, ACINNAV72_RS09925, ACINNAV72_RS07240, ACINNAV72_RS19105, ACINNAV72_RS16255, ACINNAV72_RS07945, ACINNAV72_RS15240, ACINNAV72_RS16250, ACINNAV72_RS08855, ACINNAV72_RS09855, ACINNAV72_RS13810, ACINNAV72_RS15130